Sulfur cycle - Helicobacter pylori oki112
KEGG pathway hpyc01320
Organism: Helicobacter pylori oki112 (Prokaryotes > Bacteria > Campylobacterota > Helicobacter)
Projected from a reference pathway through KEGG orthologs, so not all of it need apply to this organism.
Class: Pathway map

## Reactions
  Hydrogen sulfide => L-Cysteine. O-Acetyl-L-serine + Hydrogen sulfide <=> L-Cysteine + Acetate (R00897, EC 2.5.1.47). Catalysed by cysteine synthase: HPOKI112_00825.
